Folate transport and metabolism - Streptococcus anginosus C1051
KEGG pathway sang04981
Organism: Streptococcus anginosus C1051 (Prokaryotes > Bacteria > Bacilli > Streptococcus)
The steps and any description are KEGG's general ones. This genome's genes are matched to them by orthology.
Class: Organismal Systems > Digestive system

Genes:
  folA (SAIN_0765): dihydrofolate reductase [K00287; EC 1.5.1.3]
  glyA (SAIN_0937): serine hydroxymethyltransferase [K00600; EC 2.1.2.1]
  thyA (SAIN_0764): thymidylate synthase [K00560; EC 2.1.1.45]
